One subsystem of SRR9222407.asm1 (Gibbons-Lab/2021_microbiome_course_data), a genome-scale metabolic model of an organism or community that the file does not name: 9 reactions and 23 genes.
The model file names no subsystems; reactions are grouped by the subsystem or pathway that their identifiers have in BiGG, VMH, KEGG or MetaCyc, so a group may be only a fragment of its pathway.

- L-Alanine <-> D-Alanine in the cytosol. Alanine racemase (EC 5.1.1.1), encoded by k141_1591_1 or k141_1667_6 or k141_2096_3.
- 2-Oxoglutarate + L-Alanine <-> L-Glutamate + Pyruvate in the cytosol. L-alanine transaminase (EC 2.6.1.2), encoded by k141_1122_1 or k141_119_1 or k141_1412_2 or k141_2220_8 or k141_2854_10.
- 2-Oxoglutarate + L-Aspartate <-> L-Glutamate + Oxaloacetate in the cytosol. Aspartate transaminase (EC 2.6.1.1), encoded by k141_119_1 or k141_1412_2 or k141_1437_4 or k141_1812_19 or k141_2220_8 or k141_2954_2 or k141_367_6 or k141_398_11.
- L-Asparagine + H2O -> L-Aspartate + Ammonium in the periplasm. L-asparaginase (EC 3.5.1.1, 3.5.1.38, 3.5.5.4), encoded by k141_393_3.
- L-Asparagine + H2O -> L-Aspartate + Ammonium in the cytosol. L-asparaginase (EC 3.5.1.1, 3.5.1.38, 3.5.5.4), encoded by k141_1264_10 or k141_393_3 or k141_561_21 or k141_93_3.
- L-Aspartate + ATP + L-Glutamine + H2O -> AMP + L-Asparagine + L-Glutamate + H+ + Diphosphate in the cytosol. Asparagine synthase (glutamine-hydrolysing) (EC 6.3.5.4), encoded by k141_1509_3 or k141_1773_2 or k141_2854_7 or k141_93_3.
- L-Aspartate + ATP + Ammonium -> AMP + L-Asparagine + H+ + Diphosphate in the cytosol. Asparagine synthetase (EC 6.3.1.1, 6.3.5.4), encoded by k141_1773_2 or k141_3161_31.
- L-Aspartate + H2O + O2 -> Hydrogen peroxide + Ammonium + Oxaloacetate in the cytosol. L-aspartate oxidase (EC 1.4.3.16, 1.4.3.2), encoded by k141_536_16.
- L-Aspartate -> Fumarate + Ammonium in the cytosol. L-aspartase (EC 4.3.1.1), encoded by k141_1104_7.

Subsystem: Alanine and Aspartate Metabolism